One subsystem of 1637507.0 (lanl/friendlyNets), a genome-scale metabolic model of Heliobacterium sp. N15.MGS-306: 3 reactions.
The model file names no subsystems; reactions are grouped by the subsystem or pathway that their identifiers have in BiGG, VMH, KEGG or MetaCyc, so a group may be only a fragment of its pathway.

1. RXN-9277, EC 1.14.13.-
   NADPH + O2 + H+ + 3-Octaprenyl-4-hydroxybenzoate => 3,4-dihydroxy-5-all-trans-octaprenylbenzoate + H2O + NADP  (cytosol)

2. 3-octaprenyl-4,5-dihydroxybenzoate methyltransferase, EC 2.1.1.114
   S-Adenosyl-L-methionine + 3,4-dihydroxy-5-all-trans-octaprenylbenzoate => S-Adenosyl-homocysteine + H+ + 3-(3,7,11,15,19,23-octamethyltetracosa-2,6,10,14,18,22-hexaenyl) -4-hydroxy-5-methoxy-benzoic acid  (cytosol)

3. RXN-9283, EC 4.1.1.-
   3-(3,7,11,15,19,23-octamethyltetracosa-2,6,10,14,18,22-hexaenyl) -4-hydroxy-5-methoxy-benzoic acid + H+ => CO2 + 2-Octaprenyl-6-methoxyphenol  (cytosol)

Subsystem: ubiquinol-8 biosynthesis (eukaryotic)